One subsystem of Pseudomonas_aeruginosa_H47921_SEED_model (liaochen1988/Source_code_for_Pseudomonas_Metabolomics_Paper), a genome-scale metabolic model of Pseudomonas aeruginosa: 6 reactions and 1 gene.
The model file names no subsystems; reactions are grouped by the subsystem or pathway that their identifiers have in BiGG, VMH, KEGG or MetaCyc, so a group may be only a fragment of its pathway.

1. hydroxycinnamoyl CoA anthocyanidin 3 5 diglucoside 5 O glucoside 6 O hydroxycinnamoyltransferase, EC 2.3.1.153
   4-Coumaroyl-CoA + Pelargonin ⇌ CoA + Pelargonidin 3-O-beta-D-glucoside 5-O-(6-coumaroyl-beta-D-glucoside)  (cytosol_0)
   Genes: fig|287.6621.peg.6483

2. hydroxycinnamoyl CoA anthocyanidin 3 5 diglucoside 5 O glucoside 6 O hydroxycinnamoyltransferase, EC 2.3.1.153
   Caffeoyl-CoA + Cyanin ⇌ CoA + Cyanidin 3-glucoside 5-caffeoylglucoside  (cytosol_0)
   Genes: fig|287.6621.peg.6483

3. hydroxycinnamoyl CoA anthocyanidin 3 5 diglucoside 5 O glucoside 6 O hydroxycinnamoyltransferase, EC 2.3.1.153
   Caffeoyl-CoA + Delphin ⇌ CoA + Delphinidin 3-glucoside 5-caffoyl-glucoside  (cytosol_0)
   Genes: fig|287.6621.peg.6483

4. hydroxycinnamoyl CoA anthocyanidin 3 5 diglucoside 5 O glucoside 6 O hydroxycinnamoyltransferase, EC 2.3.1.153
   4-Coumaroyl-CoA + Delphin ⇌ CoA + Delphinidin 3-O-beta-D-glucoside 5-O-(6-coumaroyl-beta-D-glucoside)  (cytosol_0)
   Genes: fig|287.6621.peg.6483

5. hydroxycinnamoyl CoA anthocyanidin 3 5 diglucoside 5 O glucoside 6 O hydroxycinnamoyltransferase, EC 2.3.1.153
   Caffeoyl-CoA + Pelargonin ⇌ CoA + Pelargonidin 3-glucoside 5-caffeoylglucoside  (cytosol_0)
   Genes: fig|287.6621.peg.6483

6. hydroxycinnamoyl CoA anthocyanidin 3 5 diglucoside 5 O glucoside 6 O hydroxycinnamoyltransferase, EC 2.3.1.153
   4-Coumaroyl-CoA + Cyanin ⇌ CoA + Cyanidin 3-O-beta-D-glucoside 5-O-(6-coumaroyl-beta-D-glucoside)  (cytosol_0)
   Genes: fig|287.6621.peg.6483

Subsystem: Anthocyanin biosynthesis